Phenylalanine metabolism in Bacillus cereus AH1134
Subsystem of AGORA2 Bacillus cereus AH1134, a genome-scale metabolic model of Bacillus cereus AH1134, version 2.01. It holds 17 reactions and 41 genes.

1. 3-deoxy-D-arabino-heptulosonate 7-phosphate synthetase, EC 4.1.2.15
   D-Erythrose 4-phosphate + H2O + Phosphoenolpyruvate → 2-Dehydro-3-deoxy-D-arabino-heptonate 7-phosphate + phosphate  (cytosol)
   Genes: unknown genes and (BCAH1134_RS22040 or BCAH1134_RS11640)
   MetaNetX MNXR1486

2. 3-dehydroquinate synthase, EC 4.2.3.4
   2-Dehydro-3-deoxy-D-arabino-heptonate 7-phosphate → 3-Dehydroquinate + phosphate  (cytosol)
   Genes: BCAH1134_RS17560 or WP_000526813.1
   MetaNetX MNXR1594

3. 3-dehydroquinate dehydratase, irreversible, EC 4.2.1.10
   3-Dehydroquinate → 3-Dehydroshikimate + H2O  (cytosol)
   Genes: BCAH1134_RS19565 or WP_000735147.1
   MetaNetX MNXR55233

4. 3-Dehydroshikimate hydro-lyase, EC 4.2.1.118
   3-Dehydroshikimate → Protocatechuate + H2O  (cytosol)
   Genes: WP_000877670.1
   MetaNetX MNXR68718

5. shikimate dehydrogenase, EC 1.1.1.25
   3-Dehydroshikimate + H+ + NADPH ⇌ NADP+ + Shikimate  (cytosol)
   Genes: BCAH1134_RS09940 or WP_000812076.1
   MetaNetX MNXR55917

6. shikimate kinase, EC 2.7.1.71
   ATP + Shikimate → ADP + H+ + Shikimate 5-phosphate  (cytosol)
   Genes: 405533.4.3934_1.peg
   MetaNetX MNXR4842

7. 3-phosphoshikimate 1-carboxyvinyltransferase, EC 2.5.1.19
   Phosphoenolpyruvate + Shikimate 5-phosphate ⇌ 5-O-(1-Carboxyvinyl)-3-phosphoshikimate + phosphate  (cytosol)
   Genes: 405533.4.4410_6.peg
   MetaNetX MNXR4464

8. chorismate synthase, EC 4.2.3.5
   5-O-(1-Carboxyvinyl)-3-phosphoshikimate → chorismate + phosphate  (cytosol)
   Genes: 405533.4.3497_9.peg or 405533.4.4407_9.peg
   MetaNetX MNXR1160

9. chorismate mutase, EC 5.4.99.5
   chorismate → Prephenate  (cytosol)
   Genes: 405533.4.2323_10.peg or 405533.4.4406_10.peg
   MetaNetX MNXR1159

10. L-arogenate:2-oxoglutarate aminotransferase, EC 2.6.1.57
   L-Arogenate + Oxaloacetate ⇌ L-aspartate + Prephenate  (cytosol)
   Genes: 405533.4.1139_21.peg or 405533.4.1875_21.peg or 405533.4.2522_21.peg or 405533.4.3468_16_21.peg or 405533.4.3468_16_21.peg or 405533.4.3495_17_20.peg or 405533.4.3495_17_20.peg or 405533.4.4408_17_20.peg or 405533.4.4408_17_20.peg or 405533.4.4616_21.peg or 405533.4.4617_21.peg or 405533.4.4849_21.peg or 405533.4.5149_21.peg or 405533.4.5176_21.peg or 405533.4.5231_21.peg or 405533.4.5232_21.peg or 405533.4.5504_21.peg or 405533.4.5758_21.peg or 405533.4.5813_21.peg
   MetaNetX MNXR8691

11. prephenate dehydratase, EC 4.2.1.51
   H+ + Prephenate → CO2 + H2O + keto-phenylpyruvate  (cytosol)
   Genes: 405533.4.2078_13.peg
   MetaNetX MNXR4404

12. D-Phenylalanine:2-oxoglutarate aminotransferase
   2-Oxoglutarate + D-Phenylalanine ⇌ D-Glutamate + keto-phenylpyruvate  (cytosol)
   Genes: WP_000312924.1 or WP_000648387.1

13. Phenylalanine Transaminase, EC 2.6.1.1, 2.6.1.42, 2.6.1.5, 2.6.1.57, 2.6.1.58, 2.6.1.9
   2-Oxoglutarate + L-phenylalanine ⇌ L-glutamate + keto-phenylpyruvate  (cytosol)
   Genes: 405533.4.1139_21.peg or 405533.4.1875_21.peg or 405533.4.2522_21.peg or 405533.4.3468_16_21.peg or 405533.4.3468_16_21.peg or 405533.4.3495_17_20.peg or 405533.4.3495_17_20.peg or 405533.4.4408_17_20.peg or 405533.4.4408_17_20.peg or 405533.4.4616_21.peg or 405533.4.4617_21.peg or 405533.4.4849_21.peg or 405533.4.5149_21.peg or 405533.4.5176_21.peg or 405533.4.5231_21.peg or 405533.4.5232_21.peg or 405533.4.5504_21.peg or 405533.4.5758_21.peg or 405533.4.5813_21.peg
   Rhea 25155; KEGG R00694; MetaNetX MNXR102631

14. Phenylpyruvate:Oxygen Oxidoreductase (Hydroxylating, Decarboxylating), EC 1.13.11.27
   O2 + keto-phenylpyruvate → 2-Hydroxyphenylacetate + CO2  (cytosol)
   Genes: (WP_000810922.1 or BCAH1134_RS25040) or (WP_000810922.1 or BCAH1134_RS25040)
   Rhea 31110; KEGG R01372; MetaNetX MNXR103126

15. 3,4-dihydroxy-L-phenylalanine:oxygen oxidoreductase (deaminating)
   2 L-dopa ⇌ 2 3-(4-hydroxyphenyl)pyruvate + 2 Ammonium  (cytosol)
   Genes: WP_000470900.1

16. HMR_6802, EC 2.1.1.-
   N-methyltyraminium + S-Adenosyl-L-methionine → Hordenine + S-Adenosyl-L-homocysteine + H+  (cytosol)
   Genes: BCAH1134_RS04520 or WP_000444386.1
   KEGG R03943

17. L-Phenylalanine ammonia-lyase
   L-phenylalanine ⇌ trans-Cinnamate + Ammonium  (cytosol)
   Genes: WP_000631870.1 or BCAH1134_RS06340